# Protein export - Sphingobacterium sp. CZ-2
KEGG pathway sphz03060
Organism: Sphingobacterium sp. CZ-2 (Prokaryotes > Bacteria > Bacteroidota > Sphingobacterium)
The steps and any description are KEGG's general ones. This genome's genes are matched to them by orthology.
Class: Genetic Information Processing > Folding, sorting and degradation

## Genes
secY (E3D81_02660): preprotein translocase subunit SecY [K03076]
secE (E3D81_09295): preprotein translocase subunit SecE [K03073]
secG (E3D81_15220): preprotein translocase subunit SecG [K03075]
E3D81_06170: protein translocase subunit SecDF [K12257]
yajC (E3D81_06880): preprotein translocase subunit YajC [K03210]
yidC (E3D81_10005): membrane protein insertase YidC [K03217]
secA (E3D81_17075): preprotein translocase subunit SecA [K03070; EC 7.4.2.8]
E3D81_09015: signal recognition particle protein [K03106; EC 3.6.5.4]
ffs (E3D81_08445): signal recognition particle sRNA small type [K01983]
ftsY (E3D81_16970): signal recognition particle-docking protein FtsY [K03110]
E3D81_07835: twin-arginine translocase TatA/TatE family subunit [K03116]
E3D81_09890: twin-arginine translocase TatA/TatE family subunit [K03116]
tatC (E3D81_09140): twin-arginine translocase subunit TatC [K03118]
lepB (E3D81_01415): signal peptidase I [K03100; EC 3.4.21.89]
E3D81_08960: lipoprotein signal peptidase [K03101; EC 3.4.23.36]
E3D81_03265: hypothetical protein [K13280; EC 3.4.21.89]
